The Consensus Genome-Scale Metabolic Model of Yeast (hongzhonglu/digital_cell_course): Pentose and glucuronate interconversions
Organism: Saccharomyces cerevisiae S288C
8 reactions and 4 genes.

- H+ + L-arabinose + NADPH -> L-arabinitol + NADP(+) in the cytoplasm. arabinose reductase (EC 1.1.1.-, 1.1.1.21), encoded by GRE3 [YHR104W].
- L-arabinitol + NAD -> H+ + NADH + L-xylulose in the cytoplasm. L-arabinitol:NAD+ 4-oxidoreductase (L-xylulose-forming) (EC 1.1.1.12), no gene assigned. added after the Biolog update (PR #149); rhea:16381;D-arabinose_C Source | MetaNetX ID curated (PR #220)
- H+ + NADPH + L-xylulose <-> NADP(+) + xylitol in the cytoplasm. Xylitol:NADP+ 4-oxidoreductase (L-xylulose-forming) (EC 1.1.1.10), no gene assigned. added after the Biolog update (PR #149); rhea:17025;D-arabinose_C Source
- NAD + xylitol -> D-xylulose + H+ + NADH in the cytoplasm. xylitol dehydrogenase (D-xyulose-forming) (EC 1.1.1.9), encoded by XYL2 [YLR070C].
- ATP + D-xylulose -> ADP + D-xylulose 5-phosphate + H+ in the cytoplasm. xylulokinase (EC 2.7.1.17), encoded by XKS1 [YGR194C].
- H2O + pectin -> D-galacturonate in the extracellular. endopolygalacturonase (EC 3.2.1.15), encoded by PGU1 [YJR153W]. PMID 10028181.
- D-xylose + H+ + NADPH -> NADP(+) + xylitol in the cytoplasm. xylose reductase (EC 1.1.1.-, 1.1.1.21), encoded by GRE3 [YHR104W].
- NAD + D-arabinitol -> D-xylulose + H+ + NADH in the cytoplasm. D-arabinitol:NAT 4-oxidoreductase (EC 1.1.1.11), no gene assigned. added after the Biolog update (PR #149); rhea:17921;D-arabinose_C Source